Valine, leucine and isoleucine degradation in an organism or community that the file does not name
Subsystem of Ruminiclostridium_6 (cgj-tang/MAMBO_MCMC_run), a genome-scale metabolic model of an organism or community that the file does not name. It holds 3 reactions and 1 gene.
The model file names no subsystems; reactions are grouped by the subsystem or pathway that their identifiers have in BiGG, VMH, KEGG or MetaCyc, so a group may be only a fragment of its pathway.

1. L-Leucine:2-oxoglutarate aminotransferase (rxn00806_c0), EC 2.6.1.42, 2.6.1.6, 2.6.1.67
   2-Oxoglutarate + L-Leucine ⇌ L-Glutamate + 4MOP  (cytosol_0)
   Genes: kb|g.2148.peg.1132

2. L-Isoleucine:2-oxoglutarate aminotransferase (rxn01575_c0), EC 2.6.1.42
   2-Oxoglutarate + L-Isoleucine ⇌ L-Glutamate + 3MOP  (cytosol_0)
   Genes: kb|g.2148.peg.1132

3. L-Valine:2-oxoglutarate aminotransferase (rxn00903_c0), EC 2.6.1.42, 2.6.1.6
   2-Oxoglutarate + L-Valine ⇌ L-Glutamate + 3-Methyl-2-oxobutanoate  (cytosol_0)
   Genes: kb|g.2148.peg.1132